ModelinRefCondition_pap (SystemsBioinformatics/cbmpy): Transport, Inner Membrane
Organism: an organism or community that the file does not name
23 reactions.
The model file names no subsystems; reactions are grouped by the subsystem or pathway that their identifiers have in BiGG, VMH, KEGG or MetaCyc, so a group may be only a fragment of its pathway.

1. Na+/glutamate symport (periplasm)
   L-Glutamate [periplasm] + Sodium [periplasm] → L-Glutamate [cytosol] + Sodium [cytosol]

2. hydrogen transport
   H2 [periplasm] ⇌ H2 [cytosol]

3. manganese (Mn+2) transport in via proton symport (periplasm)
   H+ [periplasm] + Mn2+ [periplasm] → H+ [cytosol] + Mn2+ [cytosol]

4. Bicarbonate transport via ABC system (periplasm)
   ATP [cytosol] + H2O [cytosol] + Bicarbonate [periplasm] → ADP [cytosol] + H+ [cytosol] + Bicarbonate [cytosol] + Phosphate [cytosol]

5. Bicarbonate transport (Na/HCO3 cotransport periplasme)
   Sodium [periplasm] + Bicarbonate [periplasm] → Bicarbonate [cytosol] + Sodium [cytosol]

6. L-histidine transport via ABC system (periplasm), EC 3.6.3.21
   ATP [cytosol] + H2O [cytosol] + L-Histidine [periplasm] → ADP [cytosol] + H+ [cytosol] + Phosphate [cytosol] + L-Histidine [cytosol]

7. putrescine transport in via proton symport
   H+ [periplasm] + Putrescine [periplasm] → H+ [cytosol] + Putrescine [cytosol]

8. L-proline transport via ABC system (periplasm)
   ATP [cytosol] + H2O [cytosol] + L-Proline [periplasm] → ADP [cytosol] + H+ [cytosol] + Phosphate [cytosol] + L-Proline [cytosol]

9. acetate reversible transport via proton symport (periplasm)
   H+ [periplasm] + Acetate [periplasm] ⇌ H+ [cytosol] + Acetate [cytosol]

10. L-alanine transport via ABC system (periplasm)
   ATP [cytosol] + H2O [cytosol] + L-Alanine [periplasm] → ADP [cytosol] + H+ [cytosol] + Phosphate [cytosol] + L-Alanine [cytosol]

11. D-glucose transport in via proton symport (periplasm)
   H+ [periplasm] + D-Glucose [periplasm] ⇌ D-Glucose [cytosol] + H+ [cytosol]

12. putrescine transport via ABC system (periplasm), EC 3.6.3.31
   ATP [cytosol] + H2O [cytosol] + Putrescine [periplasm] → ADP [cytosol] + H+ [cytosol] + Phosphate [cytosol] + Putrescine [cytosol]

13. L-leucine transport via ABC system (periplasm)
   ATP [cytosol] + H2O [cytosol] + L-Leucine [periplasm] → ADP [cytosol] + H+ [cytosol] + Phosphate [cytosol] + L-Leucine [cytosol]

14. CO2 transport via diffusion ( cytosol to periplasm )
   CO2 [cytosol] → CO2 [periplasm]

15. L-arginine transport via ABC system (periplasm), EC 3.6.3.21
   ATP [cytosol] + H2O [cytosol] + L-Arginine [periplasm] → ADP [cytosol] + H+ [cytosol] + Phosphate [cytosol] + L-Arginine [cytosol]

16. co transport via diffusion (periplasm to cytosol)
   Carbon monoxide [periplasm] ⇌ Carbon monoxide [cytosol]

17. L-lysine transport via ABC system (periplasm), EC 3.6.3.21
   ATP [cytosol] + H2O [cytosol] + L-Lysine [periplasm] → ADP [cytosol] + H+ [cytosol] + Phosphate [cytosol] + L-Lysine [cytosol]

18. calcium transport via ABC system (periplasm), EC 3.6.3, 3.6.3.8
   ATP [cytosol] + H2O [cytosol] + Calcium [periplasm] → ADP [cytosol] + H+ [cytosol] + Phosphate [cytosol] + Calcium [cytosol]

19. Nitrate transport via ABC system (periplasm), EC 3.6.3.26
   ATP [cytosol] + H2O [cytosol] + Nitrate [periplasm] → ADP [cytosol] + H+ [cytosol] + Phosphate [cytosol] + Nitrate [cytosol]

20. spermidine transport via ABC system (periplasm), EC 3.6.3.31
   ATP [cytosol] + H2O [cytosol] + Spermidine [periplasm] → ADP [cytosol] + H+ [cytosol] + Phosphate [cytosol] + Spermidine [cytosol]

21. H2O transport via diffusion (periplasm)
   H2O [periplasm] ⇌ H2O [cytosol]

22. L-glutamine transport via ABC system (periplasm), EC 3.6.3.21
   ATP [cytosol] + H2O [cytosol] + L-Glutamine [periplasm] → ADP [cytosol] + H+ [cytosol] + Phosphate [cytosol] + L-Glutamine [cytosol]

23. Cyanate transport via proton symport (periplasm)
   H+ [periplasm] + Cyanate [periplasm] → H+ [cytosol] + Cyanate [cytosol]